Tyrosine metabolism in Staphylococcus aureus M0580
Subsystem of AGORA2 Staphylococcus aureus M0580, a genome-scale metabolic model of Staphylococcus aureus M0580, version 2.01. It holds 3 reactions and 4 genes.

1. prephenate dehydrogenase, EC 1.3.1.12
   NAD+ + Prephenate -> 3-(4-hydroxyphenyl)pyruvate + CO2 + NADH  (cytosol)
   Genes: 1158688.3.452_15.peg

2. Tyrosine Transaminase, EC 2.6.1.1, 2.6.1.5, 2.6.1.57, 2.6.1.9
   2-Oxoglutarate + L-tyrosine <-> 3-(4-hydroxyphenyl)pyruvate + L-glutamate  (cytosol)
   Genes: 1158688.3.1077_21.peg or 1158688.3.2515_17.peg

3. PrephenateNADP+ oxidoreductase(decarboxylating), EC 1.3.1.13
   NADP+ + Prephenate -> 3-(4-hydroxyphenyl)pyruvate + CO2 + NADPH  (cytosol)
   Genes: U1Y_RS06290